Cardiolipin Biosynthesis CL(22:5(4Z,7Z,10Z,13Z,16Z)/20:4(5Z,8Z,11Z,14Z)/22:6(4Z,7Z,10Z,13Z,16Z,19Z)/20:4(5Z,8Z,11Z,14Z)) (SMP0080166, PW081182)

Organism: Bos taurus
Category: Metabolic

Description
Cardiolipin (CL) is an important component of the inner mitochondrial membrane where it constitutes about 20% of the total lipid composition. It is essential for the optimal function of numerous enzymes that are involved in mitochondrial energy metabolism. (Wikipedia) Cardiolipin biosynthesis occurs mainly in the mitochondria, but there also exists an alternative synthesis route for CDP-diacylglycerol that takes place in the endoplasmic reticulum. This second route may supplement this pathway. All membrane-localized enzymes are coloured dark green in the image. First, dihydroxyacetone phosphate (or glycerone phosphate) from glycolysis is used by the cytosolic enzyme glycerol-3-phosphate dehydrogenase [NAD(+)] to synthesize sn-glycerol 3-phosphate. Second, the mitochondrial outer membrane enzyme glycerol-3-phosphate acyltransferase esterifies an acyl-group to the sn-1 position of sn-glycerol 3-phosphate to form 1-acyl-sn-glycerol 3-phosphate (lysophosphatidic acid or LPA). Third, the enzyme 1-acyl-sn-glycerol-3-phosphate acyltransferase converts LPA into phosphatidic acid (PA or 1,2-diacyl-sn-glycerol 3-phosphate) by esterifying an acyl-group to the sn-2 position of the glycerol backbone. PA is then transferred to the inner mitochondrial membrane to continue cardiolipin synthesis. Fourth, magnesium-dependent phosphatidate cytidylyltransferase catalyzes the conversion of PA into CDP-diacylglycerol. Fifth, CDP-diacylglycerol--glycerol-3-phosphate 3-phosphatidyltransferase synthesizes phosphatidylglycerophosphate (PGP). Sixth, phosphatidylglycerophosphatase and protein-tyrosine phosphatase dephosphorylates PGP to form phosphatidylglycerol (PG). Last, cardiolipin synthase catalyzes the synthesis of cardiolipin by transferring a phosphatidyl group from a second CDP-diacylglycerol to PG. It requires a divalent metal cation cofactor.

Proteins
Glycerol-3-phosphate dehydrogenase [NAD(+)], cytoplasmic (GPD1, Q5EA88); Phosphatidate cytidylyltransferase 2 (CDS2, A0JNC1); Dihydroxyacetone phosphate acyltransferase (GNPAT, A4IF87); CDP-diacylglycerol--glycerol-3-phosphate 3-phosphatidyltransferase, mitochondrial (PGS1, Q2KJ28); CRLS1 protein (CRLS1, A5PJS7); Protein tyrosine phosphatase, mitochondrial 1 (PTPMT1, Q2NKZ7); 1-acyl-sn-glycerol-3-phosphate acyltransferase delta (AGPAT4, Q5E9R2)

Metabolites
Arachidonyl-CoA; CDP-DG(22:5(4Z,7Z,10Z,13Z,16Z)/20:4(5Z,8Z,11Z,14Z)); CDP-DG(22:6(4Z,7Z,10Z,13Z,16Z,19Z)/20:4(5Z,8Z,11Z,14Z)); CL(22:5(4Z,7Z,10Z,13Z,16Z)/20:4(5Z,8Z,11Z,14Z)/22:6(4Z,7Z,10Z,13Z,16Z,19Z)/20:4(5Z,8Z,11Z,14Z)); Coenzyme A; Cytidine monophosphate; Cytidine triphosphate; Dihydroxyacetone phosphate; Glycerol 3-phosphate; Hydrogen Ion; LPA(22:5(4Z,7Z,10Z,13Z,16Z)/0:0); NAD; NADH; Osbondoyl-CoA; PA(22:5(4Z,7Z,10Z,13Z,16Z)/20:4(5Z,8Z,11Z,14Z)); PG(22:5(4Z,7Z,10Z,13Z,16Z)/20:4(5Z,8Z,11Z,14Z)); PGP(22:5(4Z,7Z,10Z,13Z,16Z)/20:4(5Z,8Z,11Z,14Z)); Phosphate; Pyrophosphate; Water

Steps
1. NADH + Dihydroxyacetone phosphate + Hydrogen Ion => NAD + Glycerol 3-phosphate; enzyme: Glycerol-3-phosphate dehydrogenase [NAD(+)], cytoplasmic (GPD1)
2. Osbondoyl-CoA + Glycerol 3-phosphate => Coenzyme A + LPA(22:5(4Z,7Z,10Z,13Z,16Z)/0:0); enzyme: Dihydroxyacetone phosphate acyltransferase (GNPAT)
3. Arachidonyl-CoA + LPA(22:5(4Z,7Z,10Z,13Z,16Z)/0:0) => Coenzyme A + PA(22:5(4Z,7Z,10Z,13Z,16Z)/20:4(5Z,8Z,11Z,14Z)); enzyme: 1-acyl-sn-glycerol-3-phosphate acyltransferase delta (AGPAT4)
4. Transport: PA(22:5(4Z,7Z,10Z,13Z,16Z)/20:4(5Z,8Z,11Z,14Z)) [Mitochondrial Outer Membrane] => PA(22:5(4Z,7Z,10Z,13Z,16Z)/20:4(5Z,8Z,11Z,14Z)) [Mitochondrial Inner Membrane]
5. Cytidine triphosphate + PA(22:5(4Z,7Z,10Z,13Z,16Z)/20:4(5Z,8Z,11Z,14Z)) => CDP-DG(22:5(4Z,7Z,10Z,13Z,16Z)/20:4(5Z,8Z,11Z,14Z)) + Pyrophosphate; enzyme: Phosphatidate cytidylyltransferase 2 (CDS2); EC 2.7.7.41
6. CDP-DG(22:5(4Z,7Z,10Z,13Z,16Z)/20:4(5Z,8Z,11Z,14Z)) + Glycerol 3-phosphate => Cytidine monophosphate + PGP(22:5(4Z,7Z,10Z,13Z,16Z)/20:4(5Z,8Z,11Z,14Z)); enzyme: CDP-diacylglycerol--glycerol-3-phosphate 3-phosphatidyltransferase, mitochondrial (PGS1); EC 2.7.8.5
7. Water + PGP(22:5(4Z,7Z,10Z,13Z,16Z)/20:4(5Z,8Z,11Z,14Z)) => PG(22:5(4Z,7Z,10Z,13Z,16Z)/20:4(5Z,8Z,11Z,14Z)) + Phosphate; enzyme: Protein tyrosine phosphatase, mitochondrial 1 (PTPMT1)
8. CDP-DG(22:6(4Z,7Z,10Z,13Z,16Z,19Z)/20:4(5Z,8Z,11Z,14Z)) + PG(22:5(4Z,7Z,10Z,13Z,16Z)/20:4(5Z,8Z,11Z,14Z)) => CL(22:5(4Z,7Z,10Z,13Z,16Z)/20:4(5Z,8Z,11Z,14Z)/22:6(4Z,7Z,10Z,13Z,16Z,19Z)/20:4(5Z,8Z,11Z,14Z)) + Cytidine monophosphate; enzyme: CRLS1 protein (CRLS1)

Linked pathways
Glycolysis via Dihydroxyacetone phosphate